One subsystem of Lactobacillus plantarum WCFS1 (Tjmoutinho/Lactobacillus), a genome-scale metabolic model of Lactiplantibacillus plantarum WCFS1: 4 reactions and 6 genes.
The model file names no subsystems; reactions are grouped by the subsystem or pathway that their identifiers have in BiGG, VMH, KEGG or MetaCyc, so a group may be only a fragment of its pathway.

- Palmitoyl-CoA + Retinol <=> CoA + Retinol palmitate in the cytosol. Palmitoyl-CoA:retinol O-acyltransferase (EC 2.3.1.76), encoded by 220668_._9_._peg_._683.
- Retinol + Acyl-CoA <=> CoA + H+ + Retinyl ester in the cytosol. Acyl-CoA:retinol O-acyltransferase (EC 2.3.1.76), encoded by 220668_._9_._peg_._683.
- NAD + Retinol <=> NADH + H+ + Retinal in the cytosol. Retinol:NAD+ oxidoreductase (EC 1.1.1.1, 1.1.1.105), encoded by 220668_._9_._peg_._1405 or 220668_._9_._peg_._2405 or 220668_._9_._peg_._2551 or 220668_._9_._peg_._279 or 220668_._9_._peg_._3060.
- Palmitoyl-CoA + 11-cis-Retinol <=> CoA + 11-cis-Retinyl palmitate in the cytosol. Palmitoyl-CoA:retinol O-acyltransferase (EC 2.3.1.76), encoded by 220668_._9_._peg_._683.

Subsystem: Retinol metabolism